A KEGG organism pathway
Organism: Vibrio sp. MA40-2
The steps and any description are KEGG's general ones. This genome's genes are matched to them by orthology.
Only part of this genome's gene assignments is listed here.

Reactions
2-C-Methyl-D-erythritol 2,4-cyclodiphosphate => 1-Hydroxy-2-methyl-2-butenyl 4-diphosphate. 2-C-Methyl-D-erythritol 2,4-cyclodiphosphate + 2 Reduced ferredoxin <=> 1-Hydroxy-2-methyl-2-butenyl 4-diphosphate + H2O + 2 Oxidized ferredoxin (R08689, EC 1.17.7.1). Catalysed by (E)-4-hydroxy-3-methylbut-2-enyl-diphosphate synthase: ispG (ACLKML_09150).
2-C-Methyl-D-erythritol 2,4-cyclodiphosphate => 1-Hydroxy-2-methyl-2-butenyl 4-diphosphate. 1-Hydroxy-2-methyl-2-butenyl 4-diphosphate + H2O + Oxidized flavodoxin <=> 2-C-Methyl-D-erythritol 2,4-cyclodiphosphate + Reduced flavodoxin (R10859, EC 1.17.7.3). Catalysed by (E)-4-hydroxy-3-methylbut-2-enyl-diphosphate synthase: ispG.

Name of this pathway: Terpenoid backbone biosynthesis - Vibrio sp. MA40-2
KEGG pathway via00900
Class: Metabolism > Metabolism of terpenoids and polyketides
